Flagellar assembly - Streptococcus intermedius C270
KEGG pathway siu02040
Organism: Streptococcus intermedius C270 (Prokaryotes > Bacteria > Bacilli > Streptococcus)
Derived from the reference map by orthology, which does not show that the pathway is active here.
Class: Cellular Processes > Cell motility

[Genes]
  SII_1441: ABC transporter, substrate-binding protein [K02424]
  rpoD (SII_0821): RNA polymerase sigma factor [K03086]
